One subsystem of KB18 (AGStecher/OMM12-Resource), a genome-scale metabolic model of Acutalibacter muris: 24 reactions and 2 genes.

1. 2,5-dioxopentanoate:NADP+ 5-oxidoreductase, EC 1.2.1.3, 1.1.1.70
   H2O + NADP + 2,5-Dioxopentanoate <=> 2 H+ + 2-Oxoglutarate + NADPH  (cytosol)
   Genes: QQR29307_1 or QQR29903_1
   KEGG R00264; MetaNetX MNXR106443

2. Acetaldehyde:NAD+ oxidoreductase, EC 1.2.1.3, 1.1.1.70
   H2O + NAD + Acetaldehyde => 2 H+ + NADH + Acetate  (cytosol)
   Genes: QQR29307_1 or QQR29903_1
   KEGG R00710; MetaNetX MNXR95749

3. 3-aminopropanal:NAD+ oxidoreductase, EC 1.2.1.3, 1.1.1.70
   2 H+ + NADH + beta-Alanine <=> H2O + NAD + 3-Aminopropanal  (cytosol)
   Genes: QQR29307_1
   KEGG R00904; MetaNetX MNXR95748

4. D-Glyceraldehyde:NAD+ oxidoreductase, EC 1.2.1.3, 1.1.1.70
   H2O + NAD + D-Glyceraldehyde => 2 H+ + NADH + Glycerate  (cytosol)
   Genes: QQR29307_1
   KEGG R01752; MetaNetX MNXR100310

5. 4-Aminobutyraldehyde:NAD+ oxidoreductase, EC 1.2.1.3, 1.1.1.70
   H2O + NADP + 4-Aminobutanal => 2 H+ + NADPH + GABA  (cytosol)
   Genes: QQR29307_1
   KEGG R01986; MetaNetX MNXR94991

6. 4-aminobutanal:NAD+ 1-oxidoreductase, EC 1.2.1.3, 1.1.1.70
   H2O + NAD + 4-Aminobutanal => 2 H+ + NADH + GABA  (cytosol)
   Genes: QQR29307_1
   KEGG R02549; MetaNetX MNXR95191

7. Indole-3-acetaldehyde:NAD+ oxidoreductase, EC 1.2.1.3, 1.1.1.70
   H2O + NAD + Indoleacetaldehyde <=> 2 H+ + NADH + Indoleacetate  (cytosol)
   Genes: QQR29307_1
   KEGG R02678; MetaNetX MNXR95744

8. 2-Propyn-1-al:NAD+ oxidoreductase, EC 1.2.1.3, 1.1.1.70
   H2O + NAD + 2-Propyn-1-al <=> 2 H+ + NADH + Propynoate  (cytosol)
   Genes: QQR29307_1
   KEGG R02940; MetaNetX MNXR107839

9. D-Glucuronolactone:NAD+ oxidoreductase, EC 1.2.1.3, 1.1.1.70
   2 H2O + NAD + Glucurone => 3 H+ + NADH + D-Glucarate  (cytosol)
   Genes: QQR29307_1
   KEGG R02957; MetaNetX MNXR95753

10. 4-Trimethylammoniobutanal:NAD+ 1-oxidoreductase, EC 1.2.1.3, 1.1.1.70
   H2O + NAD + 4-Trimethylammoniobutanal <=> 2 H+ + NADH + gamma-butyrobetaine  (cytosol)
   Genes: QQR29307_1
   KEGG R03283; MetaNetX MNXR108074

11. 3,4-Dihydroxyphenylacetaldehyde:NAD+ oxidoreductase, EC 1.2.1.3, 1.1.1.70
   H2O + NAD + Protocatechuatealdehyde <=> 2 H+ + NADH + Homoprotocatechuate  (cytosol)
   Genes: QQR29307_1
   KEGG R03300; MetaNetX MNXR94831

12. (S)-Methylmalonate semialdehyde:NAD+ oxidoreductase, EC 1.2.1.3, 1.1.1.70
   H2O + NAD + 3-Oxo-2-methylpropanoate <=> 2 H+ + NADH + Methylmalonate  (cytosol)
   Genes: QQR29307_1

13. Imidazole acetaldehyde:NAD+ oxidoreductase, EC 1.2.1.3, 1.1.1.70
   H2O + NAD + Imidazole acetaldehyde <=> 2 H+ + NADH + 4-Imidazoleacetate  (cytosol)
   Genes: QQR29307_1
   KEGG R04065; MetaNetX MNXR95745

14. 3alpha,7alpha-Dihydroxy-5beta-cholestan-26-al:NAD+ oxidoreductase, EC 1.2.1.3, 1.1.1.70
   H2O + NAD + 3alpha,7alpha-Dihydroxy-5beta-cholestan-26-al <=> 2 H+ + NADH + 3alpha,7alpha-Dihydroxy-5beta-cholestanate  (cytosol)
   Genes: QQR29307_1
   KEGG R04506; MetaNetX MNXR108934

15. 3,4-Dihydroxymandelaldehyde:NAD+ oxidoreductase, EC 1.2.1.3, 1.1.1.70
   H2O + NAD + 3,4-Dihydroxymandelaldehyde <=> 2 H+ + NADH + Dihydroxymandelic acid  (cytosol)
   Genes: QQR29307_1 or QQR29903_1
   KEGG R04882; MetaNetX MNXR109188

16. 3-Methoxy-4-hydroxyphenylglycolaldehyde:NAD+ oxidoreductase, EC 1.2.1.3, 1.1.1.70
   H2O + NAD + 3-Methoxy-4-hydroxyphenylglycolaldehyde <=> 2 H+ + NADH + Vanillylmandelic acid  (cytosol)
   Genes: QQR29307_1 or QQR29903_1
   KEGG R04891; MetaNetX MNXR109196

17. 5-Hydroxyindoleacetaldehyde:NAD+ oxidoreductase, EC 1.2.1.3, 1.1.1.70
   H2O + NAD + 5-Hydroxyindoleacetaldehyde <=> 2 H+ + NADH + 5-Hydroxyindoleacetate  (cytosol)
   Genes: QQR29307_1
   KEGG R04903; MetaNetX MNXR109205

18. N4-Acetylaminobutanal:NAD+ oxidoreductase, EC 1.2.1.3, 1.1.1.70
   H2O + NAD + N4-Acetylaminobutanal <=> 2 H+ + NADH + 4-Acetamidobutanoate  (cytosol)
   Genes: QQR29307_1
   KEGG R05050; MetaNetX MNXR101805

19. Chloroacetaldehyde:NAD+ oxidoreductase, EC 1.2.1.3, 1.1.1.70
   H2O + NAD + 2-Chloroethanal <=> 2 H+ + NADH + Chloroacetic acid  (cytosol)
   Genes: QQR29307_1
   KEGG R05286; MetaNetX MNXR109457

20. Aldehyde:NAD+ oxidoreductase, EC 1.2.1.3, 1.1.1.70
   H2O + NAD + Perillaldehyde <=> 2 H+ + NADH + Perillic acid  (cytosol)
   Genes: QQR29307_1
   KEGG R06366; MetaNetX MNXR110183

21. 1-octanal dehydrogenase (NAD+), EC 1.2.1.3, 1.1.1.70
   H2O + NAD + octanal <=> 2 H+ + NADH + octanoate  (cytosol)
   Genes: QQR29307_1
   MetaNetX MNXR95760

22. fatty aldehyde dehydrogenase, EC 1.2.1.3, 1.1.1.70
   H2O + NAD + 1-Octanal <=> 2 H+ + NADH + octanoate  (cytosol)
   Genes: QQR29307_1

23. 3-Butyn-1-al:NAD+ oxidoreductase, EC 1.2.1.3, 1.1.1.70
   H2O + NAD + 3-Butyn-1-al <=> 2 H+ + NADH + 3-Butynoate  (cytosol)
   Genes: QQR29307_1

24. ALDEHYDE DEHYDROGENASE, EC 1.2.1.3, 1.1.1.70
   H2O + NAD + 2-Oxopropanal => Pyruvate + 2 H+ + NADH  (cytosol)
   Genes: QQR29307_1

Subsystem: histamine degradation